Biosynthesis of secondary metabolites - Melampsora larici-populina (part 3 of 3)
KEGG pathway mlr01110
Organism: Melampsora larici-populina (Eukaryotes > Fungi > Basidiomycetes > Pucciniomycetes)
Derived from the reference map by orthology, which does not show that the pathway is active here.

Further reactions:
- S-Adenosylmethioninamine + Putrescine <=> Spermidine. S-Adenosylmethioninamine + Putrescine <=> 5'-Methylthioadenosine + Spermidine (R01920, EC 2.5.1.16). Catalysed by spermidine synthase: MELLADRAFT_28197; spermidine synthase / saccharopine dehydrogenase (NADP+, L-glutamate-forming): MELLADRAFT_73077, MELLADRAFT_91581.
- sn-Glycerol 3-phosphate <=> Glycerone phosphate. sn-Glycerol 3-phosphate + NAD+ <=> Glycerone phosphate + NADH + H+ (R00842, EC 1.1.1.8). Catalysed by glycerol-3-phosphate dehydrogenase (NAD+): MELLADRAFT_101681.
- sn-Glycerol 3-phosphate <=> Glycerone phosphate. sn-Glycerol 3-phosphate + FAD <=> Glycerone phosphate + FADH2 (R00848, EC 1.1.5.3). Catalysed by glycerol-3-phosphate dehydrogenase: MELLADRAFT_114369, MELLADRAFT_114817.
- sn-Glycerol 3-phosphate <=> 1-Acyl-sn-glycerol 3-phosphate. sn-Glycerol 3-phosphate + Acyl-CoA <=> 1-Acyl-sn-glycerol 3-phosphate + CoA (R00851, EC 2.3.1.15). Catalysed by glycerol-3-phosphate O-acyltransferase / dihydroxyacetone phosphate acyltransferase: MELLADRAFT_44956, MELLADRAFT_78950.
- D-Ribulose 5-phosphate <=> D-Xylulose 5-phosphate (R01529, EC 5.1.3.1). Catalysed by ribulose-phosphate 3-epimerase: MELLADRAFT_39349.
- 4-Hydroxy-3-polyprenylbenzoate <=> 3,4-Dihydroxy-5-polyprenylbenzoate. 4-Hydroxy-3-polyprenylbenzoate + 2 Reduced [2Fe-2S] ferredoxin + Oxygen + 2 H+ <=> 3,4-Dihydroxy-5-polyprenylbenzoate + 2 Oxidized [2Fe-2S] ferredoxin + H2O (R08770, EC 1.14.15.45). Catalysed by 4-hydroxy-3-polyprenylbenzoate 5-hydroxylase / 2-methoxy-6-polyprenylphenol 4-hydroxylase: MELLADRAFT_32404.
- 3,4-Dihydroxy-5-polyprenylbenzoate <=> 3-Methoxy-4-hydroxy-5-polyprenylbenzoate. 3,4-Dihydroxy-5-polyprenylbenzoate + S-Adenosyl-L-methionine <=> 3-Methoxy-4-hydroxy-5-polyprenylbenzoate + S-Adenosyl-L-homocysteine (R08771, EC 2.1.1.114). Catalysed by polyprenyldihydroxybenzoate methyltransferase / 3-demethylubiquinol 3-O-methyltransferase: MELLADRAFT_71815.
- 3-Methoxy-4-hydroxy-5-polyprenylbenzoate <=> 2-Polyprenyl-6-methoxyphenol. 3-Methoxy-4-hydroxy-5-polyprenylbenzoate <=> 2-Polyprenyl-6-methoxyphenol + CO2 (R08772, EC 4.1.1.130). Catalysed by 4-hydroxy-3-methoxy-5-polyprenylbenzoate decarboxylase: MELLADRAFT_49596.
- 2-Polyprenyl-6-methoxyphenol <=> 2-Polyprenyl-6-methoxy-1,4-benzoquinone. 2-Polyprenyl-6-methoxyphenol + Oxygen <=> 2-Polyprenyl-6-methoxy-1,4-benzoquinone + H2O (R08773, EC 1.14.13.-). Catalysed by 4-hydroxy-3-polyprenylbenzoate 5-hydroxylase / 2-methoxy-6-polyprenylphenol 4-hydroxylase: MELLADRAFT_32404.
- 2-Polyprenyl-6-methoxy-1,4-benzoquinone <=> 2-Polyprenyl-3-methyl-6-methoxy-1,4-benzoquinone. 2-Polyprenyl-6-methoxy-1,4-benzoquinone + S-Adenosyl-L-methionine <=> 2-Polyprenyl-3-methyl-6-methoxy-1,4-benzoquinone + S-Adenosyl-L-homocysteine (R08774). Catalysed by 2-methoxy-6-polyprenyl-1,4-benzoquinol methylase: MELLADRAFT_36380.
- 2-Polyprenyl-3-methyl-5-hydroxy-6-methoxy-1,4-benzoquinone <=> Ubiquinone. 2-Polyprenyl-3-methyl-5-hydroxy-6-methoxy-1,4-benzoquinone + S-Adenosyl-L-methionine <=> Ubiquinone + S-Adenosyl-L-homocysteine (R08781, EC 2.1.1.64). Catalysed by polyprenyldihydroxybenzoate methyltransferase / 3-demethylubiquinol 3-O-methyltransferase: MELLADRAFT_71815.
- D-Fructose 6-phosphate <=> D-Fructose 1,6-bisphosphate. ATP + D-Fructose 6-phosphate <=> ADP + D-Fructose 1,6-bisphosphate (R00756, EC 2.7.1.11). Catalysed by 6-phosphofructokinase 1: MELLADRAFT_118403.
- D-Fructose 1,6-bisphosphate <=> Glycerone phosphate + D-Glyceraldehyde 3-phosphate (R01068, EC 4.1.2.13). Catalysed by fructose-bisphosphate aldolase, class II: MELLADRAFT_70474.
- D-Glyceraldehyde 3-phosphate <=> Glycerone phosphate (R01015, EC 5.3.1.1). Catalysed by triosephosphate isomerase (TIM): MELLADRAFT_85707.
- D-Glyceraldehyde 3-phosphate <=> 3-Phospho-D-glyceroyl phosphate. D-Glyceraldehyde 3-phosphate + Orthophosphate + NAD+ <=> 3-Phospho-D-glyceroyl phosphate + NADH + H+ (R01061, EC 1.2.1.12). Catalysed by glyceraldehyde 3-phosphate dehydrogenase (phosphorylating): MELLADRAFT_46086, MELLADRAFT_76055.
- D-Ribose 5-phosphate <=> 5-Phospho-alpha-D-ribose 1-diphosphate. ATP + D-Ribose 5-phosphate <=> AMP + 5-Phospho-alpha-D-ribose 1-diphosphate (R01049, EC 2.7.6.1). Catalysed by ribose-phosphate pyrophosphokinase: MELLADRAFT_42818, MELLADRAFT_79278.
- D-Ribose 5-phosphate <=> D-Ribulose 5-phosphate (R01056, EC 5.3.1.6). Catalysed by ribose 5-phosphate isomerase A: MELLADRAFT_78765.
- D-Glyceraldehyde 3-phosphate + Sedoheptulose 7-phosphate <=> D-Erythrose 4-phosphate + D-Fructose 6-phosphate. Sedoheptulose 7-phosphate + D-Glyceraldehyde 3-phosphate <=> D-Erythrose 4-phosphate + D-Fructose 6-phosphate (R08575, EC 2.2.1.2). Catalysed by transaldolase: MELLADRAFT_76059.
- D-Fructose 6-phosphate <=> D-Fructose 1,6-bisphosphate. D-Fructose 1,6-bisphosphate + H2O <=> D-Fructose 6-phosphate + Orthophosphate (R00762, EC 3.1.3.11). Catalysed by fructose-1,6-bisphosphatase I: MELLADRAFT_72840.
- 2-Oxoadipate <=> Glutaryl-CoA. 2-Oxoadipate + CoA + NAD+ <=> Glutaryl-CoA + CO2 + NADH + H+ (R01933, EC 1.2.1.-). Catalysed by dihydrolipoyl dehydrogenase: MELLADRAFT_117424; 2-oxoglutarate dehydrogenase E2 component (dihydrolipoamide succinyltransferase): MELLADRAFT_73918.
- Glutaryl-CoA <=> Crotonoyl-CoA. Glutaryl-CoA + Electron-transferring flavoprotein <=> Crotonoyl-CoA + Reduced electron-transferring flavoprotein + CO2 (R02488, EC 1.3.8.6). Catalysed by glutaryl-CoA dehydrogenase: MELLADRAFT_111712, MELLADRAFT_54358.
- L-2-Aminoadipate <=> L-2-Aminoadipate adenylate. L-2-Aminoadipate + ATP <=> L-2-Aminoadipate adenylate + Diphosphate (R03098, EC 1.2.1.95). Catalysed by L-2-aminoadipate reductase: MELLADRAFT_54227.
- L-2-Aminoadipate adenylate <=> alpha-Aminoadipoyl-S-acyl enzyme. L-2-Aminoadipate adenylate + Holo-Lys2 <=> alpha-Aminoadipoyl-S-acyl enzyme + AMP (R04863, EC 1.2.1.95). Catalysed by L-2-aminoadipate reductase: MELLADRAFT_54227.
- alpha-Aminoadipoyl-S-acyl enzyme <=> L-2-Aminoadipate 6-semialdehyde. alpha-Aminoadipoyl-S-acyl enzyme + NADPH + H+ <=> L-2-Aminoadipate 6-semialdehyde + Holo-Lys2 + NADP+ (R04390, EC 1.2.1.95). Catalysed by L-2-aminoadipate reductase: MELLADRAFT_54227.
- L-2-Aminoadipate 6-semialdehyde <=> N6-(L-1,3-Dicarboxypropyl)-L-lysine. N6-(L-1,3-Dicarboxypropyl)-L-lysine + NAD+ + H2O <=> L-Glutamate + L-2-Aminoadipate 6-semialdehyde + NADH + H+ (R02313, EC 1.5.1.9). Catalysed by alpha-aminoadipic semialdehyde synthase: MELLADRAFT_90413.
- N6-(L-1,3-Dicarboxypropyl)-L-lysine <=> L-Lysine. N6-(L-1,3-Dicarboxypropyl)-L-lysine + NAD+ + H2O <=> L-Lysine + 2-Oxoglutarate + NADH + H+ (R00715, EC 1.5.1.7). Catalysed by saccharopine dehydrogenase (NAD+, L-lysine forming): MELLADRAFT_117783.
- N6-(L-1,3-Dicarboxypropyl)-L-lysine <=> L-Lysine. N6-(L-1,3-Dicarboxypropyl)-L-lysine + NADP+ + H2O <=> L-Lysine + 2-Oxoglutarate + NADPH + H+ (R00716, EC 1.5.1.8). Catalysed by alpha-aminoadipic semialdehyde synthase: MELLADRAFT_90413.
- L-2-Aminoadipate 6-semialdehyde <=> N6-(L-1,3-Dicarboxypropyl)-L-lysine. N6-(L-1,3-Dicarboxypropyl)-L-lysine + NADP+ + H2O <=> L-Glutamate + L-2-Aminoadipate 6-semialdehyde + NADPH + H+ (R02315, EC 1.5.1.10). Catalysed by spermidine synthase / saccharopine dehydrogenase (NADP+, L-glutamate-forming): MELLADRAFT_73077, MELLADRAFT_91581.
- L-2-Aminoadipate <=> L-2-Aminoadipate 6-semialdehyde. L-2-Aminoadipate 6-semialdehyde + NAD+ + H2O <=> L-2-Aminoadipate + NADH + H+ (R03102, EC 1.2.1.31). Catalysed by aldehyde dehydrogenase family 7 member A1: MELLADRAFT_51169.
- L-2-Aminoadipate <=> L-2-Aminoadipate 6-semialdehyde. L-2-Aminoadipate 6-semialdehyde + NADP+ + H2O <=> L-2-Aminoadipate + NADPH + H+ (R03103, EC 1.2.1.31). Catalysed by aldehyde dehydrogenase family 7 member A1: MELLADRAFT_51169.
- Cephalosporin C <=> (7R)-7-(5-Carboxy-5-oxopentanoyl)aminocephalosporinate. Cephalosporin C + H2O + Oxygen <=> (7R)-7-(5-Carboxy-5-oxopentanoyl)aminocephalosporinate + Ammonia + Hydrogen peroxide (R07400, EC 1.4.3.3). Catalysed by D-amino-acid oxidase: MELLADRAFT_109962.
- S-Adenosyl-L-methionine <=> S-Adenosylmethioninamine. S-Adenosyl-L-methionine + H+ <=> S-Adenosylmethioninamine + CO2 (R00178, EC 4.1.1.50). Catalysed by S-adenosylmethionine decarboxylase: MELLADRAFT_46334.
- L-Arginine <=> Urea + L-Ornithine. L-Arginine + H2O <=> L-Ornithine + Urea (R00551, EC 3.5.3.1). Catalysed by arginase: MELLADRAFT_50202.
- Prephenate <=> 3-(4-Hydroxyphenyl)pyruvate. Prephenate + NADP+ <=> 3-(4-Hydroxyphenyl)pyruvate + CO2 + NADPH + H+ (R01730, EC 1.3.1.13). Catalysed by prephenate dehydrogenase (NADP+): MELLADRAFT_41385.
- Isocitrate <=> 2-Oxoglutarate. Isocitrate + NAD+ <=> 2-Oxoglutarate + CO2 + NADH + H+ (R00709, EC 1.1.1.41). Catalysed by isocitrate dehydrogenase (NAD+): MELLADRAFT_44219, MELLADRAFT_72384.
- Isocitrate <=> Oxalosuccinate. Isocitrate + NADP+ <=> Oxalosuccinate + NADPH + H+ (R01899, EC 1.1.1.42). Catalysed by isocitrate dehydrogenase: MELLADRAFT_86745.
- Oxalosuccinate <=> 2-Oxoglutarate. Oxalosuccinate <=> 2-Oxoglutarate + CO2 (R00268, EC 1.1.1.42). Catalysed by isocitrate dehydrogenase: MELLADRAFT_86745.
- (S)-Malate <=> Fumarate. (S)-Malate <=> Fumarate + H2O (R01082, EC 4.2.1.2). Catalysed by fumarate hydratase, class II: MELLADRAFT_34359.
- D-Glucose 1-phosphate <=> alpha-D-Glucose 6-phosphate (R00959, EC 5.4.2.2). Catalysed by phosphoglucomutase: MELLADRAFT_47141.
- alpha-D-Glucose 6-phosphate <=> beta-D-Glucose 6-phosphate (R02739, EC 5.1.3.15, 5.3.1.9). Catalysed by glucose-6-phosphate 1-epimerase: MELLADRAFT_113167; glucose-6-phosphate isomerase: MELLADRAFT_45845.
- beta-D-Glucose 6-phosphate <=> D-Glucono-1,5-lactone 6-phosphate. beta-D-Glucose 6-phosphate + NADP+ <=> D-Glucono-1,5-lactone 6-phosphate + NADPH + H+ (R02736, EC 1.1.1.363, 1.1.1.49). Catalysed by glucose-6-phosphate 1-dehydrogenase: MELLADRAFT_42219, MELLADRAFT_74091.
- D-Glucono-1,5-lactone 6-phosphate <=> 6-Phospho-D-gluconate. D-Glucono-1,5-lactone 6-phosphate + H2O <=> 6-Phospho-D-gluconate (R02035, EC 3.1.1.31). Catalysed by 6-phosphogluconolactonase: MELLADRAFT_34495, MELLADRAFT_34627, MELLADRAFT_50106.
- 6-Phospho-D-gluconate <=> D-Ribulose 5-phosphate. 6-Phospho-D-gluconate + NADP+ <=> D-Ribulose 5-phosphate + CO2 + NADPH + H+ (R01528, EC 1.1.1.44). Catalysed by 6-phosphogluconate dehydrogenase: MELLADRAFT_47344.
- 6-Phospho-D-gluconate <=> D-Ribulose 5-phosphate. 6-Phospho-D-gluconate + NAD+ <=> D-Ribulose 5-phosphate + CO2 + NADH + H+ (R10221, EC 1.1.1.343). Catalysed by 6-phosphogluconate dehydrogenase: MELLADRAFT_47344.
- beta-D-Glucose 6-phosphate <=> D-Glucono-1,5-lactone 6-phosphate. beta-D-Glucose 6-phosphate + NAD+ <=> D-Glucono-1,5-lactone 6-phosphate + NADH + H+ (R10907, EC 1.1.1.363). Catalysed by glucose-6-phosphate 1-dehydrogenase: MELLADRAFT_42219, MELLADRAFT_74091.
- alpha-D-Glucose 6-phosphate <=> beta-D-Fructose 6-phosphate (R02740, EC 5.3.1.9). Catalysed by glucose-6-phosphate isomerase: MELLADRAFT_45845.
- alpha-D-Glucose 6-phosphate <=> D-Fructose 6-phosphate (R13199, EC 5.3.1.9). Catalysed by glucose-6-phosphate isomerase: MELLADRAFT_45845.
- D-Glucose 1-phosphate <=> D-Glucose 6-phosphate (R08639, EC 5.4.2.2). Catalysed by phosphoglucomutase: MELLADRAFT_47141.
- D-Glucose 6-phosphate <=> D-Glucose. ATP + D-Glucose <=> ADP + D-Glucose 6-phosphate (R00299, EC 2.7.1.1). Catalysed by hexokinase: MELLADRAFT_46113, MELLADRAFT_46171, MELLADRAFT_78129.
- D-Glucose 6-phosphate <=> D-Fructose 6-phosphate (R00771, EC 5.3.1.9). Catalysed by glucose-6-phosphate isomerase: MELLADRAFT_45845.
- D-Glucose 6-phosphate <=> 1D-myo-Inositol 3-phosphate (R07324, EC 5.5.1.4). Catalysed by myo-inositol-1-phosphate synthase: MELLADRAFT_70484.
- 1D-myo-Inositol 3-phosphate <=> myo-Inositol. 1D-myo-Inositol 3-phosphate + H2O <=> myo-Inositol + Orthophosphate (R01187, EC 3.1.3.25). Catalysed by myo-inositol-1(or 4)-monophosphatase: MELLADRAFT_39285.
- Starch <=> D-Glucose 1-phosphate. Starch + Orthophosphate <=> Amylose + D-Glucose 1-phosphate (R02111, EC 2.4.1.1). Catalysed by glycogen debranching enzyme: MELLADRAFT_117001.
- Starch <=> Maltose + Dextrin. Starch <=> Dextrin + Maltose (R02112, EC 3.2.1.1). Catalysed by alpha-amylase: MELLADRAFT_74184.
- Maltodextrin <=> Maltose. Maltodextrin + H2O <=> Maltose (R11262, EC 3.2.1.1). Catalysed by alpha-amylase: MELLADRAFT_74184.
- alpha,alpha-Trehalose <=> D-Glucose. alpha,alpha-Trehalose + H2O <=> 2 D-Glucose (R00010, EC 3.2.1.28). Catalysed by alpha,alpha-trehalase: MELLADRAFT_116200, MELLADRAFT_89984.
- L-Homoserine <=> O-Succinyl-L-homoserine. Succinyl-CoA + L-Homoserine <=> CoA + O-Succinyl-L-homoserine (R01777, EC 2.3.1.46). Catalysed by homoserine O-acetyltransferase/O-succinyltransferase: MELLADRAFT_52941.
- O-Succinyl-L-homoserine <=> Succinate + L-Cystathionine. O-Succinyl-L-homoserine + L-Cysteine <=> L-Cystathionine + Succinate (R03260, EC 2.5.1.48). Catalysed by cystathionine gamma-synthase: MELLADRAFT_44095, MELLADRAFT_48480.
- Succinate <=> Succinyl-CoA. GTP + Succinate + CoA <=> GDP + Orthophosphate + Succinyl-CoA (R00432, EC 6.2.1.4). Catalysed by succinyl-CoA synthetase alpha subunit: MELLADRAFT_45876; succinyl-CoA synthetase beta subunit: MELLADRAFT_89885.
- Succinate <=> Succinyl-CoA. ITP + Succinate + CoA <=> IDP + Orthophosphate + Succinyl-CoA (R00727, EC 6.2.1.4). Catalysed by succinyl-CoA synthetase alpha subunit: MELLADRAFT_45876; succinyl-CoA synthetase beta subunit: MELLADRAFT_89885.
- Succinate <=> Fumarate. Quinone + Succinate <=> Hydroquinone + Fumarate (R02164, EC 1.3.5.1). Catalysed by succinate dehydrogenase (ubiquinone) flavoprotein subunit: MELLADRAFT_44058; succinate dehydrogenase (ubiquinone) iron-sulfur subunit: MELLADRAFT_117110; succinate dehydrogenase (ubiquinone) cytochrome b560 subunit: MELLADRAFT_77220; succinate dehydrogenase (ubiquinone) membrane anchor subunit: MELLADRAFT_35945.
- L-Threonine <=> Glycine. L-Threonine <=> Glycine + Acetaldehyde (R00751, EC 4.1.2.48). Catalysed by threonine aldolase: MELLADRAFT_50198.
- L-Threonine <=> 2-Oxobutanoate. L-Threonine <=> 2-Oxobutanoate + Ammonia (R00996, EC 4.3.1.19). Catalysed by threonine dehydratase: MELLADRAFT_95370.
- Fe-coproporphyrin III <=> Coproporphyrin III. Fe-coproporphyrin III + 2 H+ <=> Coproporphyrin III + Fe2+ (R11329, EC 4.99.1.9). Catalysed by protoporphyrin/coproporphyrin ferrochelatase: MELLADRAFT_49320.
- Cadaverine <=> 5-Aminopentanal. Cadaverine + H2O + Oxygen <=> 5-Aminopentanal + Ammonia + Hydrogen peroxide (R06740, EC 1.4.3.21). Catalysed by primary-amine oxidase: MELLADRAFT_37685.
- AMP <=> ADP. ADP + H2O <=> AMP + Orthophosphate (R00122, EC 3.6.1.5). Catalysed by Golgi apyrase: MELLADRAFT_48465.
- AMP <=> ADP. ATP + AMP <=> 2 ADP (R00127, EC 2.7.4.3). Catalysed by adenylate kinase: MELLADRAFT_47283; adenylate kinase: MELLADRAFT_34310.
- AMP <=> IMP. AMP + H2O <=> IMP + Ammonia (R00181, EC 3.5.4.6). Catalysed by AMP deaminase: MELLADRAFT_117941.
- IMP <=> 1-(5'-Phosphoribosyl)-5-formamido-4-imidazolecarboxamide. IMP + H2O <=> 1-(5'-Phosphoribosyl)-5-formamido-4-imidazolecarboxamide (R01127, EC 3.5.4.10). Catalysed by phosphoribosylaminoimidazolecarboxamide formyltransferase / IMP cyclohydrolase: MELLADRAFT_46311.
- IMP <=> Xanthosine 5'-phosphate. IMP + NAD+ + H2O <=> Xanthosine 5'-phosphate + NADH + H+ (R01130, EC 1.1.1.205). Catalysed by IMP dehydrogenase: MELLADRAFT_43532.
- Xanthosine 5'-phosphate <=> Xanthosine. Xanthosine 5'-phosphate + H2O <=> Xanthosine + Orthophosphate (R02719, EC 3.1.3.5). Catalysed by 5'/3'-nucleotidase: MELLADRAFT_40544.
- Xanthosine <=> Xanthine. Xanthosine + Orthophosphate <=> Xanthine + alpha-D-Ribose 1-phosphate (R02297, EC 2.4.2.1). Catalysed by purine-nucleoside phosphorylase: MELLADRAFT_105246, MELLADRAFT_115097, MELLADRAFT_62551.
- AMP <=> ADP. Nucleoside triphosphate + AMP <=> NDP + ADP (R00333, EC 2.7.4.10). Catalysed by nucleoside-triphosphate--adenylate kinase: MELLADRAFT_114869.
- Sulfate <=> Adenylyl sulfate. ATP + Sulfate <=> Diphosphate + Adenylyl sulfate (R00529, EC 2.7.7.4). Catalysed by sulfate adenylyltransferase: MELLADRAFT_33800.
- L-Asparagine <=> L-Aspartate. ATP + L-Aspartate + L-Glutamine + H2O <=> AMP + Diphosphate + L-Asparagine + L-Glutamate (R00578, EC 6.3.5.4). Catalysed by asparagine synthase (glutamine-hydrolysing): MELLADRAFT_77191.
- Ethanol <=> Acetaldehyde. Ethanol + NADP+ <=> Acetaldehyde + NADPH + H+ (R00746, EC 1.1.1.2). Catalysed by alcohol dehydrogenase (NADP+): MELLADRAFT_123708.
- Ethanol <=> Acetaldehyde. Ethanol + NAD+ <=> Acetaldehyde + NADH + H+ (R00754, EC 1.1.1.1). Catalysed by S-(hydroxymethyl)glutathione dehydrogenase / alcohol dehydrogenase: MELLADRAFT_53123.
- 5-Phosphoribosylamine <=> 5-Phospho-alpha-D-ribose 1-diphosphate. 5-Phosphoribosylamine + Diphosphate + L-Glutamate <=> L-Glutamine + 5-Phospho-alpha-D-ribose 1-diphosphate + H2O (R01072, EC 2.4.2.14). Catalysed by amidophosphoribosyltransferase: MELLADRAFT_95122.
- L-Leucine <=> 4-Methyl-2-oxopentanoate. L-Leucine + 2-Oxoglutarate <=> 4-Methyl-2-oxopentanoate + L-Glutamate (R01090, EC 2.6.1.42). Catalysed by branched-chain amino acid aminotransferase: MELLADRAFT_69772.
- Butanoyl-CoA <=> Crotonoyl-CoA. Butanoyl-CoA + FAD <=> FADH2 + Crotonoyl-CoA (R01175, EC 1.3.3.6, 1.3.8.7). Catalysed by acyl-CoA oxidase: MELLADRAFT_46146, MELLADRAFT_46896; acyl-CoA dehydrogenase: MELLADRAFT_42430, MELLADRAFT_45930; short-chain 2-methylacyl-CoA dehydrogenase: MELLADRAFT_49293.
- alpha-D-Glucose <=> beta-D-Glucose (R01602, EC 5.1.3.3). Catalysed by aldose 1-epimerase: MELLADRAFT_38932, MELLADRAFT_87621.
- beta-D-Glucose <=> beta-D-Glucose 6-phosphate. ATP + beta-D-Glucose <=> ADP + beta-D-Glucose 6-phosphate (R01600, EC 2.7.1.1). Catalysed by hexokinase: MELLADRAFT_46113, MELLADRAFT_46171, MELLADRAFT_78129.
- Apo-[acyl-carrier protein] <=> Acyl-carrier protein. CoA + Apo-[acyl-carrier protein] <=> Adenosine 3',5'-bisphosphate + Acyl-carrier protein (R01625, EC 2.7.8.7). Catalysed by holo-[acyl-carrier protein] synthase: MELLADRAFT_68807.
- alpha-D-Glucose <=> alpha-D-Glucose 6-phosphate. ATP + alpha-D-Glucose <=> ADP + alpha-D-Glucose 6-phosphate (R01786, EC 2.7.1.1). Catalysed by hexokinase: MELLADRAFT_46113, MELLADRAFT_46171, MELLADRAFT_78129.
- Homoisocitrate <=> 2-Oxoadipate. Homoisocitrate + NAD+ <=> 2-Oxoadipate + CO2 + NADH + H+ (R01934, EC 1.1.1.87). Catalysed by homoisocitrate dehydrogenase: MELLADRAFT_35949.
- (S)-3-Hydroxybutanoyl-CoA <=> Acetoacetyl-CoA. (S)-3-Hydroxybutanoyl-CoA + NAD+ <=> Acetoacetyl-CoA + NADH + H+ (R01975, EC 1.1.1.35). Catalysed by 3-hydroxyacyl-CoA dehydrogenase: MELLADRAFT_72978.
- 2-Hexaprenyl-3-methyl-5-hydroxy-6-methoxy-1,4-benzoquinone <=> Ubiquinone-6. 2-Hexaprenyl-3-methyl-5-hydroxy-6-methoxy-1,4-benzoquinone + S-Adenosyl-L-methionine <=> Ubiquinone-6 + S-Adenosyl-L-homocysteine (R02175, EC 2.1.1.64). Catalysed by polyprenyldihydroxybenzoate methyltransferase / 3-demethylubiquinol 3-O-methyltransferase: MELLADRAFT_71815.
- N-Acetylornithine <=> N-Acetyl-L-glutamate 5-semialdehyde. N-Acetylornithine + 2-Oxoglutarate <=> N-Acetyl-L-glutamate 5-semialdehyde + L-Glutamate (R02283, EC 2.6.1.11). Catalysed by acetylornithine aminotransferase: MELLADRAFT_93780.
- Prunasin <=> Mandelonitrile. Prunasin + H2O <=> Mandelonitrile + D-Glucose (R02558, EC 3.2.1.21). Catalysed by beta-glucosidase: MELLADRAFT_46484.
- Prunasin <=> Amygdalin. Prunasin + D-Glucose <=> Amygdalin + H2O (R02985, EC 3.2.1.21). Catalysed by beta-glucosidase: MELLADRAFT_46484.
- (S)-3-Hydroxybutanoyl-CoA <=> Crotonoyl-CoA. (S)-3-Hydroxybutanoyl-CoA <=> Crotonoyl-CoA + H2O (R03026, EC 4.2.1.17). Catalysed by enoyl-CoA hydratase: MELLADRAFT_34335.
- (S)-2-Methylbutanoyl-CoA <=> 2-Methylbut-2-enoyl-CoA. (S)-2-Methylbutanoyl-CoA + Acceptor <=> 2-Methylbut-2-enoyl-CoA + Reduced acceptor (R03172, EC 1.3.8.5, 1.3.8.7). Catalysed by acyl-CoA dehydrogenase: MELLADRAFT_42430, MELLADRAFT_45930; short-chain 2-methylacyl-CoA dehydrogenase: MELLADRAFT_49293.
- Links (S)-2-Methylbutanoyl-CoA and CoA. (S)-2-Methylbutanoyl-CoA + Enzyme N6-(dihydrolipoyl)lysine <=> CoA + [Dihydrolipoyllysine-residue (2-methylpropanoyl)transferase] S-(2-methylbutanoyl)dihydrolipoyllysine (R03174, EC 2.3.1.168). Catalysed by 2-oxoisovalerate dehydrogenase E2 component (dihydrolipoyl transacylase): MELLADRAFT_114902.
- 5-Phosphoribosylamine <=> 5'-Phosphoribosylglycinamide. ATP + 5-Phosphoribosylamine + Glycine <=> ADP + Orthophosphate + 5'-Phosphoribosylglycinamide (R04144, EC 6.3.4.13). Catalysed by phosphoribosylamine--glycine ligase / phosphoribosylformylglycinamidine cyclo-ligase: MELLADRAFT_116735.
- 5'-Phosphoribosylglycinamide <=> 5'-Phosphoribosyl-N-formylglycinamide. 10-Formyltetrahydrofolate + 5'-Phosphoribosylglycinamide <=> Tetrahydrofolate + 5'-Phosphoribosyl-N-formylglycinamide (R04325, EC 2.1.2.2). Catalysed by phosphoribosylglycinamide formyltransferase: MELLADRAFT_29139.
- 5'-Phosphoribosyl-N-formylglycinamide <=> 2-(Formamido)-N1-(5'-phosphoribosyl)acetamidine. ATP + 5'-Phosphoribosyl-N-formylglycinamide + L-Glutamine + H2O <=> ADP + Orthophosphate + 2-(Formamido)-N1-(5'-phosphoribosyl)acetamidine + L-Glutamate (R04463, EC 6.3.5.3). Catalysed by phosphoribosylformylglycinamidine synthase: MELLADRAFT_108745.
- 2-(Formamido)-N1-(5'-phosphoribosyl)acetamidine <=> Aminoimidazole ribotide. ATP + 2-(Formamido)-N1-(5'-phosphoribosyl)acetamidine <=> ADP + Orthophosphate + Aminoimidazole ribotide (R04208, EC 6.3.3.1). Catalysed by phosphoribosylamine--glycine ligase / phosphoribosylformylglycinamidine cyclo-ligase: MELLADRAFT_116735.
- 1-(5-Phospho-D-ribosyl)-5-amino-4-imidazolecarboxylate <=> Aminoimidazole ribotide. 1-(5-Phospho-D-ribosyl)-5-amino-4-imidazolecarboxylate <=> Aminoimidazole ribotide + CO2 (R04209, EC 4.1.1.21). Catalysed by phosphoribosylaminoimidazole carboxylase: MELLADRAFT_114877.
- 1-(5-Phospho-D-ribosyl)-5-amino-4-imidazolecarboxylate <=> 1-(5'-Phosphoribosyl)-5-amino-4-(N-succinocarboxamide)-imidazole. ATP + 1-(5-Phospho-D-ribosyl)-5-amino-4-imidazolecarboxylate + L-Aspartate <=> ADP + Orthophosphate + 1-(5'-Phosphoribosyl)-5-amino-4-(N-succinocarboxamide)-imidazole (R04591, EC 6.3.2.6). Catalysed by phosphoribosylaminoimidazole-succinocarboxamide synthase: MELLADRAFT_42976.
- 1-(5'-Phosphoribosyl)-5-amino-4-(N-succinocarboxamide)-imidazole <=> 1-(5'-Phosphoribosyl)-5-amino-4-imidazolecarboxamide. 1-(5'-Phosphoribosyl)-5-amino-4-(N-succinocarboxamide)-imidazole <=> Fumarate + 1-(5'-Phosphoribosyl)-5-amino-4-imidazolecarboxamide (R04559, EC 4.3.2.2). Catalysed by adenylosuccinate lyase: MELLADRAFT_115953.
- 1-(5'-Phosphoribosyl)-5-amino-4-imidazolecarboxamide <=> 1-(5'-Phosphoribosyl)-5-formamido-4-imidazolecarboxamide. 10-Formyltetrahydrofolate + 1-(5'-Phosphoribosyl)-5-amino-4-imidazolecarboxamide <=> Tetrahydrofolate + 1-(5'-Phosphoribosyl)-5-formamido-4-imidazolecarboxamide (R04560, EC 2.1.2.3). Catalysed by phosphoribosylaminoimidazolecarboxamide formyltransferase / IMP cyclohydrolase: MELLADRAFT_46311.
- (2S,3S)-3-Hydroxy-2-methylbutanoyl-CoA <=> 2-Methylacetoacetyl-CoA. (2S,3S)-3-Hydroxy-2-methylbutanoyl-CoA + NAD+ <=> 2-Methylacetoacetyl-CoA + NADH + H+ (R04203, EC 1.1.1.35). Catalysed by 3-hydroxyacyl-CoA dehydrogenase: MELLADRAFT_72978.
- (2S,3S)-3-Hydroxy-2-methylbutanoyl-CoA <=> 2-Methylbut-2-enoyl-CoA. (2S,3S)-3-Hydroxy-2-methylbutanoyl-CoA <=> 2-Methylbut-2-enoyl-CoA + H2O (R04204, EC 4.2.1.17). Catalysed by enoyl-CoA hydratase: MELLADRAFT_34335.
- Homoisocitrate <=> (Z)-But-1-ene-1,2,4-tricarboxylate. Homoisocitrate <=> (Z)-But-1-ene-1,2,4-tricarboxylate + H2O (R04371, EC 4.2.1.36). Catalysed by homoaconitate hydratase: MELLADRAFT_105205.
- Lathosterol <=> 7-Dehydrocholesterol. Lathosterol + 2 Ferrocytochrome b5 + Oxygen + 2 H+ <=> 7-Dehydrocholesterol + 2 Ferricytochrome b5 + 2 H2O (R07215, EC 1.14.19.20). Catalysed by Delta7-sterol 5-desaturase: MELLADRAFT_50057.
- Very-long-chain (3R)-3-hydroxyacyl-CoA <=> Very-long-chain 3-oxoacyl-CoA. Very-long-chain (3R)-3-hydroxyacyl-CoA + NADP+ <=> Very-long-chain 3-oxoacyl-CoA + NADPH + H+ (R10826, EC 1.1.1.330). Catalysed by 17beta-estradiol 17-dehydrogenase / very-long-chain 3-oxoacyl-CoA reductase: MELLADRAFT_46292.
- Very-long-chain (3R)-3-hydroxyacyl-CoA <=> Very-long-chain trans-2,3-dehydroacyl-CoA. Very-long-chain (3R)-3-hydroxyacyl-CoA <=> Very-long-chain trans-2,3-dehydroacyl-CoA + H2O (R10827, EC 4.2.1.134). Catalysed by very-long-chain (3R)-3-hydroxyacyl-CoA dehydratase: MELLADRAFT_38757.
- Very-long-chain trans-2,3-dehydroacyl-CoA <=> Very-long-chain acyl-CoA. Very-long-chain acyl-CoA + NADP+ <=> Very-long-chain trans-2,3-dehydroacyl-CoA + NADPH + H+ (R10828, EC 1.3.1.93). Catalysed by very-long-chain enoyl-CoA reductase: MELLADRAFT_87292.
- UDP-glucose <=> D-Glucose 1-phosphate. UTP + D-Glucose 1-phosphate <=> Diphosphate + UDP-glucose (R00289, EC 2.7.7.9). Catalysed by UTP--glucose-1-phosphate uridylyltransferase: MELLADRAFT_44407.
- UDP-glucose <=> Amylose. UDP-glucose + Amylose <=> UDP + Amylose (R00292, EC 2.4.1.11). Catalysed by glycogen synthase: MELLADRAFT_50486; glycogenin: MELLADRAFT_77159, MlpGLGEN (MELLADRAFT_90194).
- D-Fructose <=> D-Fructose 6-phosphate. ATP + D-Fructose <=> ADP + D-Fructose 6-phosphate (R00760, EC 2.7.1.1). Catalysed by hexokinase: MELLADRAFT_46113, MELLADRAFT_46171, MELLADRAFT_78129.
- Sucrose <=> D-Fructose. Sucrose + H2O <=> D-Fructose + D-Glucose (R00801, EC 3.2.1.20, 3.2.1.26). Catalysed by alpha-glucosidase: MELLADRAFT_102419; beta-fructofuranosidase: MELLADRAFT_38246, MELLADRAFT_44167.
- UDP-glucose <=> alpha,alpha'-Trehalose 6-phosphate. UDP-glucose + alpha-D-Glucose 6-phosphate <=> UDP + alpha,alpha'-Trehalose 6-phosphate (R02737, EC 2.4.1.15). Catalysed by trehalose 6-phosphate synthase: MELLADRAFT_33497; trehalose 6-phosphate synthase/phosphatase: MELLADRAFT_112995, MELLADRAFT_22895, MELLADRAFT_62084.
- alpha,alpha'-Trehalose 6-phosphate <=> alpha,alpha-Trehalose. alpha,alpha'-Trehalose 6-phosphate + H2O <=> alpha,alpha-Trehalose + Orthophosphate (R02778, EC 3.1.3.12). Catalysed by trehalose 6-phosphate synthase/phosphatase: MELLADRAFT_112995, MELLADRAFT_22895, MELLADRAFT_62084.
- (S)-3-Methyl-2-oxopentanoic acid + Enzyme N6-(lipoyl)lysine <=> [Dihydrolipoyllysine-residue (2-methylpropanoyl)transferase] S-(2-methylbutanoyl)dihydrolipoyllysine + CO2 (R04225, EC 1.2.4.4). Catalysed by 2-oxoisovalerate dehydrogenase E1 component subunit alpha: MELLADRAFT_46840; 2-oxoisovalerate dehydrogenase E1 component subunit beta: MELLADRAFT_87178.
- Prephytoene diphosphate <=> all-trans-Phytoene + Diphosphate (R07270, EC 2.5.1.32). Catalysed by 15-cis-phytoene synthase / lycopene beta-cyclase: MELLADRAFT_94543.
- Episterol + 2 Ferrocytochrome b5 + Oxygen + 2 H+ <=> 5,7,24(28)-Ergostatrienol + 2 Ferricytochrome b5 + 2 H2O (R07505). Catalysed by Delta7-sterol 5-desaturase: MELLADRAFT_50057.
- Enzyme N6-(dihydrolipoyl)lysine + NAD+ <=> Enzyme N6-(lipoyl)lysine + NADH + H+ (R07618, EC 1.8.1.4). Catalysed by dihydrolipoyl dehydrogenase: MELLADRAFT_117424.

Other genes on the map:
- MELLADRAFT_106352: hypothetical protein [K01568; EC 4.1.1.1]
- MELLADRAFT_43199: hypothetical protein [K01568; EC 4.1.1.1]
- MELLADRAFT_86255: hypothetical protein [K01568; EC 4.1.1.1]
- MELLADRAFT_124495: L-ornithine-N-5-monooxygenase-like protein [K10531; EC 1.14.13.195, 1.14.13.196]

Modules complete in this genome:
- Valine/isoleucine biosynthesis, pyruvate => valine / 2-oxobutanoate => isoleucine (M00019)
- Shikimate pathway, phosphoenolpyruvate + erythrose-4P => chorismate (M00022)
- Tryptophan biosynthesis, chorismate => tryptophan (M00023)
- C10-C20 isoprenoid biosynthesis, non-plant eukaryotes (M00367)
- Histidine biosynthesis, PRPP => histidine (M00026)
- Glyoxylate cycle (M00012)
- Threonine biosynthesis, aspartate => homoserine => threonine (M00018)
- Lycopene biosynthesis, geranylgeranyl-PP => lycopene (M00097)
- Leucine biosynthesis, 2-oxoisovalerate => 2-oxoisocaproate (M00432)

Related pathways:
- Glycolysis / Gluconeogenesis; Citrate cycle (TCA cycle); Pentose phosphate pathway; Ascorbate and aldarate metabolism; Steroid biosynthesis; Ubiquinone and other terpenoid-quinone biosynthesis; Arginine biosynthesis; Purine metabolism; Alanine, aspartate and glutamate metabolism; Glycine, serine and threonine metabolism; Monobactam biosynthesis; Cysteine and methionine metabolism; Valine, leucine and isoleucine degradation; Valine, leucine and isoleucine biosynthesis; Lysine biosynthesis; Carbapenem biosynthesis; Histidine metabolism; Tryptophan metabolism; Phenylalanine, tyrosine and tryptophan biosynthesis; Phosphonate and phosphinate metabolism; Cyanoamino acid metabolism; Starch and sucrose metabolism; Glycerophospholipid metabolism; alpha-Linolenic acid metabolism; Glyoxylate and dicarboxylate metabolism; Butanoate metabolism; Riboflavin metabolism; Pantothenate and CoA biosynthesis; Porphyrin metabolism; Terpenoid backbone biosynthesis; Carotenoid biosynthesis; Sesquiterpenoid and triterpenoid biosynthesis; Biosynthesis of various plant secondary metabolites
